One subsystem of reference_database_900 (csiro/PLUM), a genome-scale metabolic model of Pseudomonas aeruginosa PAO1: 4 reactions.
The model file names no subsystems; reactions are grouped by the subsystem or pathway that their identifiers have in BiGG, VMH, KEGG or MetaCyc, so a group may be only a fragment of its pathway.

- 13-methyl-3-oxo-tetra-decanoyl-ACP + H+ + NADPH => 13-methyl-3-hydroxy-tetra-decanoyl-ACP + NADP+ in the cytosol. 13-methyl-3-oxo-tetra-decanoyl-ACP NADP oxidoreductase, no gene assigned.
- 10-methyl-undecanoyl-ACP + H+ + Malonyl-[acyl-carrier protein] => 12-methyl-3-oxo-tridecanoyl-ACP + acyl carrier protein + CO2 in the cytosol. 10-methyl-undecanoyl-ACP malonyl-acyl-carrier-protein C-acyltransferase decarboxylating, no gene assigned.
- 8-methyl-3-oxo-nonanoyl-ACP + H+ + NADPH => 8-methyl-3-hydroxy-nonanoyl-ACP + NADP+ in the cytosol. 8-methyl-3-oxo-nonanoyl-ACP NADP oxidoreductase, no gene assigned.
- 6-methyl-trans-hept-2-enoyl-ACP + H+ + NADPH => 6-methyl-heptanoyl-ACP + NADP+ in the cytosol. 6-methyl-trans-hept-2-enoyl-ACP NAD oxidoreductase A-specific, no gene assigned.

Subsystem: Lipid Metabolism